One subsystem of BiGG (Jingyi-Cai/OptME), a genome-scale metabolic model of an organism or community that the file does not name: 5 reactions.
The model file names no subsystems; reactions are grouped by the subsystem or pathway that their identifiers have in BiGG, VMH, KEGG or MetaCyc, so a group may be only a fragment of its pathway.

1. Hydroxylamine reductase, EC 1.7.1.10, 1.7.99.1
   2 H+ + Hydroxylamine + Nicotinamide adenine dinucleotide - reduced -> H2O + Nicotinamide adenine dinucleotide + Ammonium  (cytosol)

2. NTRARz
   Nitrate + Reduced thioredoxin -> H2O + Nitrite + Oxidized thioredoxin  (cytosol)

3. NAR_syn_2
   Oxidized ferredoxin + H2O + Nitrite -> Reduced ferredoxin + 2 H+ + Nitrate  (cytosol) Closed in the default model.

4. NOR_syn_2
   Reduced ferredoxin + H+ + Nitrite -> Oxidized ferredoxin + H2O + Ammonium  (cytosol)

5. NTRIRy_1
   H+ + Nicotinamide adenine dinucleotide phosphate - reduced + Nitrite -> H2O + Nicotinamide adenine dinucleotide phosphate + Ammonium  (cytosol)

Subsystem: Nitrite metabolism